Streptomycin biosynthesis - Neisseria meningitidis NZ-05/33 (serogroup B)
KEGG pathway nmz00521
Organism: Neisseria meningitidis NZ-05/33 (serogroup B) (Prokaryotes > Bacteria > Betaproteobacteria > Neisseria)
Derived from the reference map by orthology, which does not show that the pathway is active here.
Class: Metabolism > Biosynthesis of other secondary metabolites

dTDP-L-Rha biosynthesis, Glc-1P => dTDP-L-Rha (module M00793, complete in this genome):
1) D-Glucose 1-phosphate => dTDP-glucose. dTTP + D-Glucose 1-phosphate <=> Diphosphate + dTDP-glucose (R02328, EC 2.7.7.24). Catalysed by glucose-1-phosphate thymidylyltransferase: rfbA1 (NMBNZ0533_0068), rfbA2 (NMBNZ0533_0085).
2) dTDP-glucose => dTDP-4-oxo-6-deoxy-D-glucose. dTDP-glucose <=> dTDP-4-oxo-6-deoxy-D-glucose + H2O (R06513, EC 4.2.1.46). Catalysed by dTDP-glucose 4,6-dehydratase: rfbB1 (NMBNZ0533_0069), rfbB2 (NMBNZ0533_0084).
3) dTDP-4-oxo-6-deoxy-D-glucose <=> dTDP-4-dehydro-beta-L-rhamnose (R06514, EC 5.1.3.13). Catalysed by dTDP-4-dehydrorhamnose 3,5-epimerase: rfbC1 (NMBNZ0533_0067), rfbC2 (NMBNZ0533_0086).
4) dTDP-4-dehydro-beta-L-rhamnose => dTDP-L-rhamnose. dTDP-L-rhamnose + NADP+ <=> dTDP-4-dehydro-beta-L-rhamnose + NADPH + H+ (R02777, EC 1.1.1.133). Catalysed by dTDP-4-dehydrorhamnose reductase: rfbD (NMBNZ0533_0807).

Further reactions:
  D-Glucose 1-phosphate <=> D-Glucose 6-phosphate (R08639, EC 5.4.2.2). Catalysed by phosphomannomutase / phosphoglucomutase: pgm (NMBNZ0533_0840).
  1D-myo-Inositol 3-phosphate => myo-Inositol. 1D-myo-Inositol 3-phosphate + H2O <=> myo-Inositol + Orthophosphate (R01187, EC 3.1.3.25). Catalysed by myo-inositol-1(or 4)-monophosphatase: NMBNZ0533_0402, suhB (NMBNZ0533_1334).
  D-Glucose => D-Glucose 6-phosphate. ATP + D-Glucose <=> ADP + D-Glucose 6-phosphate (R00299, EC 2.7.1.2). Catalysed by glucokinase: glk (NMBNZ0533_1377).

Modules complete in this genome:
  dTDP-L-Rha biosynthesis, Glc-1P => dTDP-L-Rha (M00793)
